One subsystem of 211880.31 (emmamglass/PATHGENN), a genome-scale metabolic model of Leptospira interrogans serovar Canicola: 4 reactions and 5 genes.
The model file names no subsystems; reactions are grouped by the subsystem or pathway that their identifiers have in BiGG, VMH, KEGG or MetaCyc, so a group may be only a fragment of its pathway.
Gene identifiers with a prefix, such as hyj:FHG12_12845, appear to be sequence matches in KEGG and can belong to other species.

1. S-Adenosyl-L-Methionine:Caffeoyl-Coa 3-O-Methyltransferase, EC 2.1.1.104
   5-Hydroxyferuloyl-CoA + S-Adenosyl-L-methionine <=> Sinapoyl-CoA + S-Adenosyl-homocysteine + H+  (cytosol)
   Genes: hyj:FHG12_12845 or npu:Npun_R3683

2. phenylacrylic acid decarboxylase, EC 4.1.1.-
   4-Coumarate + H+ => 4-Vinylphenol + CO2  (cytosol)
   Genes: din:Selin_2041 or lil:LA_2335

3. rxn02415, EC 4.1.1.-
   Caffeate + H+ => 3,4-Dihydroxystyrene + CO2  (cytosol)
   Genes: din:Selin_2041 or lil:LA_2335

4. Beta-D-Glucosyl-2-Coumarinate Glucohydrolase, EC 3.2.1.21
   beta-D-Glucosyl-2-coumarinate + H2O <=> 2-Coumarinate + beta-D-Glucose  (cytosol)
   Genes: lxy:O159_27230

Genes: hyj:FHG12_12845, npu:Npun_R3683, din:Selin_2041, lil:LA_2335, lxy:O159_27230

Subsystem: Phenylpropanoid biosynthesis